A KEGG organism pathway
Organism: Nostoc sp. UHCC 0702 (Prokaryotes > Bacteria > Cyanobacteriota > Nostoc)
The steps and any description are KEGG's general ones. This genome's genes are matched to them by orthology.
Only part of this genome's gene assignments is listed here.

[Reaction sequence 1]
1) Glycine + Lipoylprotein <=> [Protein]-S8-aminomethyldihydrolipoyllysine + CO2 (R03425, EC 1.4.4.2). Catalysed by glycine cleavage system P protein (glycine dehydrogenase): gcvP (JYQ62_14885).
2) [Protein]-S8-aminomethyldihydrolipoyllysine + Tetrahydrofolate <=> Dihydrolipoylprotein + 5,10-Methylenetetrahydrofolate + Ammonia (R04125, EC 2.1.2.10). Catalysed by glycine cleavage system T protein (aminomethyltransferase): gcvT (JYQ62_14895).
3) Dihydrolipoylprotein => Lipoylprotein. Dihydrolipoylprotein + NAD+ <=> Lipoylprotein + NADH + H+ (R03815, EC 1.8.1.4). Catalysed by dihydrolipoyl dehydrogenase: lpdA (JYQ62_32275).
4) From the substrate of step 2: Glycine + Tetrahydrofolate => Ammonia + 5,10-Methylenetetrahydrofolate. Glycine + Tetrahydrofolate + NAD+ <=> 5,10-Methylenetetrahydrofolate + Ammonia + CO2 + NADH + H+ (R01221, EC 1.4.1.27). Catalysed by glycine cleavage system P protein (glycine dehydrogenase): gcvP; dihydrolipoyl dehydrogenase: lpdA; glycine cleavage system T protein (aminomethyltransferase): gcvT; glycine cleavage system H protein: gcvH (JYQ62_14890).

[Reaction sequence 2 (genes listed for only part of it)]
1) L-Aspartate => 4-Phospho-L-aspartate. Reaction R00480.
2) 4-Phospho-L-aspartate => L-Aspartate 4-semialdehyde. L-Aspartate 4-semialdehyde + Orthophosphate + NADP+ <=> 4-Phospho-L-aspartate + NADPH + H+ (R02291, EC 1.2.1.11). Catalysed by aspartate-semialdehyde dehydrogenase: JYQ62_28335.
3) L-Aspartate 4-semialdehyde <=> L-Homoserine. Reaction R01773 or R01775.
4) L-Homoserine => O-Phospho-L-homoserine. ATP + L-Homoserine <=> ADP + O-Phospho-L-homoserine (R01771, EC 2.7.1.39). Catalysed by homoserine kinase: JYQ62_01345.
5) O-Phospho-L-homoserine => L-Threonine. O-Phospho-L-homoserine + H2O <=> L-Threonine + Orthophosphate (R01466, EC 4.2.3.1). Catalysed by threonine synthase: JYQ62_22365.

[Further reactions]
L-Serine => Pyruvate. L-Serine <=> Pyruvate + Ammonia (R00220, EC 4.3.1.19). Catalysed by threonine dehydratase: ilvA (JYQ62_04455).
L-Serine + L-Homocysteine => L-Cystathionine. L-Serine + L-Homocysteine <=> L-Cystathionine + H2O (R01290, EC 4.2.1.22). Catalysed by cystathionine beta-synthase: JYQ62_21865.
L-Threonine => 2-Oxobutanoate. L-Threonine <=> 2-Oxobutanoate + Ammonia (R00996, EC 4.3.1.19). Catalysed by threonine dehydratase: ilvA.
L-Serine => L-Cysteine. L-Serine + Hydrogen sulfide <=> L-Cysteine + H2O (R00891, EC 4.2.1.22). Catalysed by cystathionine beta-synthase: JYQ62_21865.
D-Glycerate => 3-Phospho-D-glycerate. ATP + D-Glycerate <=> ADP + 3-Phospho-D-glycerate (R01514, EC 2.7.1.31). Catalysed by D-glycerate 3-kinase: JYQ62_31845.

This pathway is Glycine, serine and threonine metabolism - Nostoc sp. UHCC 0702.
KEGG pathway nosu00260
Class: Metabolism > Amino acid metabolism

[Modules complete in this genome]
Glycine cleavage system (M00621)
